AGORA2 Escherichia coli KTE84: Geraniol degradation
Organism: Escherichia coli KTE84
4 reactions and 9 genes.

1. geranyl-diphosphate diphosphate-lyase [(3R)-linalool-forming]
   Geranyl diphosphate + H2O <-> (3R)-Linalool + Diphosphate  (cytosol)
   Genes: A1W3_RS13920 or WP_000424181.1

2. geranial:NAD+ oxidoreductase
   H2O + NAD+ + trans-Citral <-> Geranic acid + 2 H+ + NADH  (cytosol)
   Genes: A1W3_RS02535 or WP_000799949.1 or WP_001289157.1

3. 3-hydroxy-5-methylhex-4-enoyl-CoA:NAD+ oxidoreductase
   3-Hydroxy-5-methylhex-4-enoyl-CoA + NAD+ <-> 5-Methyl-3-oxo-4-hexenoyl-CoA + H+ + NADH  (cytosol)
   Genes: A1W3_RS07635 or A1W3_RS00075

4. 3-hydroxy-3-(4-methylpent-3-en-1-yl)glutaryl-CoA acetate-lyase
   3-Hydroxy-3-(4-methylpent-3-en-1-yl)glutaryl-CoA <-> 7-Methyl-3-oxo-6-octenoyl-CoA + Acetate  (cytosol)
   Genes: A1W3_RS03545 or WP_000224714.1